One subsystem of AGORA2 Aeromonas veronii AER397, a genome-scale metabolic model of Aeromonas veronii AER397, version 2.01: 8 reactions and 9 genes.

1. Ferrochelatase, Cytosol
   Fe2+ + Protoporphyrin -> 2 H+ + Protoheme  (cytosol)
   Genes: HMPREF1169_RS07090

2. glutamate-1-semialdehyde aminotransferase, EC 5.4.3.8
   L-Glutamate 1-semialdehyde <-> 5-Amino-4-oxopentanoate  (cytosol)
   Genes: HMPREF1169_RS00710

3. Porphobilinogen Synthase, EC 4.2.1.24
   2 5-Amino-4-oxopentanoate -> 2 H2O + H+ + Porphobilinogen  (cytosol)
   Genes: HMPREF1169_RS18840

4. Hydroxymethylbilane Synthase, EC 2.5.1.61, 4.3.1.8
   H2O + 4 Porphobilinogen -> Hydroxymethylbilane + 4 Ammonium  (cytosol)
   Genes: HMPREF1169_RS17175

5. Uroporphyrinogen-Iii Synthase, EC 4.2.1.75
   Hydroxymethylbilane -> H2O + Uroporphyrinogen III  (cytosol)
   Genes: HMPREF1169_RS17180 or (WP_005351878.1 or HMPREF1169_RS08515)

6. Uroporphyrinogen Decarboxylase (Uroporphyrinogen Iii), EC 4.1.1.37
   4 H+ + Uroporphyrinogen III -> 4 CO2 + Coproporphyrinogen III  (cytosol)
   Genes: HMPREF1169_RS14765

7. Coproporphyrinogen Oxidase (O2 Required), EC 1.3.3.3
   Coproporphyrinogen III + 2 H+ + O2 -> 2 CO2 + 2 H2O + Protoporphyrinogen IX  (cytosol)
   Genes: HMPREF1169_RS19665

8. uroporphyrinogen decarboxylase (uroporphyrinogen I), EC 4.1.1.37
   UroporphyrinogenI + 4 H+ -> 4 CO2 + Coproporphyrinogen I  (cytosol)
   Genes: HMPREF1169_RS14765

Genes: HMPREF1169_RS19665, HMPREF1169_RS07090, HMPREF1169_RS00710, HMPREF1169_RS17175, HMPREF1169_RS18840, HMPREF1169_RS17180, WP_005351878.1, HMPREF1169_RS08515, HMPREF1169_RS14765

Subsystem: Heme synthesis